Chlorocyclohexane and chlorobenzene degradation in Burkholderia mallei (strain NCTC 10229)
Subsystem of Path2Models BMID000000140740, a genome-scale metabolic model of Burkholderia mallei (strain NCTC 10229). It holds 22 reactions and 19 genes.
The model assigns no subsystems; reactions are grouped by the KEGG pathway of their KEGG reaction, so a group may be only a fragment of its pathway. Arrows are two-way because the pipeline did not curate directions.

1. R06851, EC 1.14.13.-
   H2O + NADP(+) + benzene-1,2,4-triol <=> H(+) + hydroquinone + dioxygen + NADPH  (intracellular)
   Genes: BMA10229_1311 or BMA10229_1891 or BMA10229_A2488

2. catechol:oxygen 1,2-oxidoreductase, EC 1.13.11.1
   2 H(+) + 2-chloro-cis,cis-muconate(2-) <=> 3-chlorocatechol + dioxygen  (intracellular)
   Genes: BMA10229_1571

3. catechol:oxygen 1,2-oxidoreductase, EC 1.13.11.1
   H(+) + 2,3,5-trichloro-cis,cis-muconate(2-) <=> dioxygen + 3,4,6-trichlorocatechol  (intracellular)
   Genes: BMA10229_1571

4. benzene,NADH:oxygene 1,2-oxidoreductase, EC 1.14.12.3
   H(+) + NADH(2-) + benzene + dioxygen <=> cis-1,2-dihydrobenzene-1,2-diol + NAD(+)  (intracellular)
   Genes: BMA10229_0585 or BMA10229_0597 or BMA10229_1577 or BMA10229_1578

5. R05448, EC 1.14.13.-
   H2O + 2,6-dichloro-p-hydroquinone + NAD(+) <=> H(+) + NADH(2-) + dioxygen + 2,6-dichlorophenol  (intracellular)
   Genes: BMA10229_1311 or BMA10229_1891 or BMA10229_A2488

6. R05449, EC 1.14.13.-
   H2O + 2,6-dichloro-p-hydroquinone + Cl(-) + 2 NAD(+) <=> H(+) + 2 NADH(2-) + dioxygen + 2,4,6-trichlorophenol  (intracellular)
   Genes: BMA10229_1311 or BMA10229_1891 or BMA10229_A2488

7. R05446, EC 1.14.13.-
   H2O + Cl(-) + 5-chlorohydroxyquinol + 2 NAD(+) <=> H(+) + 2 NADH(2-) + 2,5-dichloro-p-quinol + dioxygen  (intracellular)
   Genes: BMA10229_0585 or BMA10229_1578

8. R05355, EC 1.3.1.32
   Cl(-) + maleylacetate + NAD(+) <=> NADH(2-) + 2-chloromaleylacetate  (intracellular)

9. R05511, EC 3.1.1.45
   H2O + cis-2-chloro-4-carboxylatomethylenebut-2-en-1,4-olide <=> H(+) + 2-chloromaleylacetate  (intracellular)
   Genes: BMA10229_1700 or BMA10229_A1705

10. R05408, EC 1.13.11.-
   H2O + 2,6-dichloro-p-hydroquinone + dioxygen <=> 2 H(+) + 2-chloromaleylacetate + Cl(-)  (intracellular)

11. Chloroacetic acid halidohydrolase, EC 3.8.1.10, 3.8.1.2, 3.8.1.3, 3.8.1.9
   H(+) + glycolate + Cl(-) <=> chloroacetate + H2O  (intracellular)
   Genes: BMA10229_0965 or BMA10229_1601 or BMA10229_A3221 or MetaCyc_GJI8_3220_MONOMER or MetaCyc_GJI8_5008_MONOMER

12. R05390, EC 5.5.1.1
   H(+) + 3-chloro-cis,cis-muconate(2-) <=> CO(2) + Cl(-) + protoanemonin  (intracellular)
   Genes: BMA10229_1572

13. Protoanemonin lactonohydrolase, EC 3.1.1.45
   H2O + protoanemonin <=> H(+) + cis-Acetylacrylate  (intracellular)
   Genes: BMA10229_1700 or BMA10229_A1705

14. Pentachlorophenol,NADPH:oxygen oxidoreductase (hydroxylating, dechloronating), EC 1.14.13.50
   H2O + Cl(-) + 2 NADP(+) + Tetrachlorohydroquinone <=> H(+) + pentachlorophenolate + dioxygen + 2 NADPH  (intracellular)
   Genes: MetaCyc_GJI8_969_MONOMER

15. R04258, EC 1.13.11.1
   2 H(+) + 3-chloro-cis,cis-muconate(2-) <=> 4-chlorocatechol + dioxygen  (intracellular)
   Genes: BMA10229_1571

16. tetrachlorocatechol:oxygen 1,2-oxidoreductase, EC 1.13.11.1
   H(+) + tetrachloro-cis,cis-muconate(2-) <=> dioxygen + tetrachlorocatechol  (intracellular)
   Genes: BMA10229_1571

17. R05403, EC 2.5.1.-
   H(+) + glutathione disulfide(2-) + 2,6-dichloro-p-hydroquinone + Cl(-) <=> 2,3,6-trichlorohydroquinone + 2 glutathione  (intracellular)

18. R05402, EC 2.5.1.-
   H(+) + glutathione disulfide(2-) + Cl(-) + 2,3,6-trichlorohydroquinone <=> 2 glutathione + Tetrachlorohydroquinone  (intracellular)

19. 4-carboxymethylenebut-2-en-4-olide lactonohydrolase, EC 3.1.1.45
   H2O + trans-dienelactone <=> H(+) + maleylacetate  (intracellular)
   Genes: BMA10229_1700 or BMA10229_A1705 or MetaCyc_GJI8_5107_MONOMER or MetaCyc_GJI8_1705_MONOMER

20. 4-Carboxymethylenebut-2-en-4-olide lactonohydrolase, EC 3.1.1.45
   H2O + 4-carboxylatomethylenebut-2-en-4-olide <=> H(+) + maleylacetate  (intracellular)
   Genes: BMA10229_1700 or BMA10229_A1705 or MetaCyc_GJI8_5107_MONOMER or MetaCyc_GJI8_1705_MONOMER

21. 4-carboxymethylenebut-2-en-4-olide lactonohydrolase, EC 3.1.1.45
   H2O + 2,5-dichloro-trans-dienelactone <=> H(+) + 2,5-dichloro-4-oxohex-2-enedioate(2-)  (intracellular)
   Genes: BMA10229_1700 or BMA10229_A1705

22. 2,3,5-trichlorodienelactone lactonohydrolase, EC 3.1.1.45
   H2O + 2,3,5-Trichlorodienelactone <=> H(+) + 2,3,5-trichloromaleylacetic acid  (intracellular)
   Genes: BMA10229_1700 or BMA10229_A1705

Genes: BMA10229_1311, BMA10229_1891, BMA10229_A2488, BMA10229_1700, BMA10229_A1705, MetaCyc_GJI8_5107_MONOMER, MetaCyc_GJI8_1705_MONOMER, BMA10229_1571, BMA10229_0965, BMA10229_1601, BMA10229_A3221, MetaCyc_GJI8_3220_MONOMER, MetaCyc_GJI8_5008_MONOMER, BMA10229_0585, BMA10229_0597, BMA10229_1577, BMA10229_1578, BMA10229_1572, MetaCyc_GJI8_969_MONOMER